# Penicillin and cephalosporin biosynthesis - Bacillus sp. BD59S
KEGG pathway babd00311
Organism: Bacillus sp. BD59S (Prokaryotes > Bacteria > Bacilli > Bacillus)
The steps and any description are KEGG's general ones. This genome's genes are matched to them by orthology.
Only part of this genome's gene assignments is listed here.
Class: Metabolism > Biosynthesis of other secondary metabolites

Penicillins (Penams) and cephalosporins (cephems) are beta-lactam antibiotics containing 6-aminopenicillanate (6-APA) and 7-aminocephalosporanate (7-ACA) nuclei, respectively. 6-APA and 7-ACA are key intermediates for a variety of semisynthetic penicillin and cephalosporin derivatives. Penicillins are produced only by fungi, while cephalosporins (including cephamycins) are produced by fungi and bacteria. Both antibiotics are synthesized from L-2-aminoadipate, L-cysteine and L-valine through a common pathway. It starts with the condensation of these three amino acids by the non-ribosomal peptide synthetase to form the tripeptide delta-(L-2-aminoadipyl)-L-cysteinyl-D-valine (ACV). The linear ACV tripeptide is then converted to bicyclic isopenicillin N by isopenicillin N synthase, in which the beta-lactam ring is formed. Isopenicillin N is the branch point of penicillin and cephalosporin pathways.

Reactions:
  Penicillin => Penicilloic acid. Penicillin + H2O <=> Penicilloic acid (R06363, EC 3.5.2.6). Catalysed by beta-lactamase class A: bla (EKQ63_13485).
